Lipopolysaccharide biosynthesis in Salmonella enterica subsp enterica serovar Newport str CVM 19536
Subsystem of AGORA2 Salmonella enterica subsp enterica serovar Newport str CVM 19536, a genome-scale metabolic model of Salmonella enterica subsp enterica serovar Newport str CVM 19536, version 2.01. It holds 30 reactions and 32 genes.

- D-Arabinose 5-phosphate + Water + Phosphoenolpyruvate <=> 3-Deoxy-D-manno-octulosonate 8-phosphate + hydrogenphosphate in the cytosol. 3-deoxy-D-manno-octulosonic-acid 8-phosphate synthease, reversible (EC 2.5.1.55), encoded by SEEN536_RS33495. MetaNetX MNXR3176.
- Water + 3-Deoxy-D-manno-octulosonate 8-phosphate => 3-Deoxy-D-manno-2-octulosonate + hydrogenphosphate in the cytosol. 3-deoxy-manno-octulosonate-8-phosphatase (EC 3.1.3.45), encoded by SEEN536_RS31195. MetaNetX MNXR3175.
- CTP + 3-Deoxy-D-manno-2-octulosonate => CMP-3-deoxy-D-manno-octulosonate + Diphosphate in the cytosol. 3-deoxy-manno-octulosonate cytidylyltransferase (EC 2.7.7.38), encoded by (WP_000011576.1 or SEEN536_RS35780) or (SEEN536_RS27440 or WP_000922422.1). MetaNetX MNXR69298.
- CMP-3-deoxy-D-manno-octulosonate + KDO-lipid IV(A) <=> CMP + proton + KDO(2)-lipid IV(A) in the cytosol. 3-deoxy-D-manno-octulosonic acid transferase (EC 2.4.99.13), no gene assigned. MetaNetX MNXR3620.
- Dodecanoyl-ACP (n-C12:0ACP) + KDO(2)-lipid IV(A) => acyl carrier protein + KDO(2)-lipid IV(A) with laurate in the cytosol. Endotoxin Synthesis (lauroyl transferase) (EC 2.3.1.-), encoded by WP_000163978.1 or SEEN536_RS34075 or SEEN536_RS42080 or SEEN536_RS35970. MetaNetX MNXR37169.
- KDO(2)-lipid IV(A) with laurate + Myristoyl-ACP (n-C14:0ACP) => acyl carrier protein + KDO(2)-lipid (A) in the cytosol. Endotoxin Synthesis (myristoyl transferase) (EC 2.3.1.-), encoded by WP_000448401.1. MetaNetX MNXR26675.
- ADP-L-glycero-D-manno-heptose + KDO(2)-lipid (A) => ADP + proton + heptosyl-kdo2-lipidA in the cytosol. heptosyltransferase I (LPS core synthesis) (EC 2.4.1.-), encoded by SEEN536_RS25005. MetaNetX MNXR2941.
- ADP-L-glycero-D-manno-heptose + heptosyl-kdo2-lipidA => ADP + proton + heptosyl-heptosyl-kdo2-lipidA in the cytosol. heptosyltransferase II (LPS core synthesis) (EC 2.4.1.-), encoded by SEEN536_RS25010. MetaNetX MNXR2942.
- ATP + heptosyl-heptosyl-kdo2-lipidA => ADP + proton + phospho-heptosyl-heptosyl-kdo2-lipidA in the cytosol. LPS heptose kinase I (LPS core synthesis) (EC 2.7.1.166), encoded by SEEN536_RS24965. MetaNetX MNXR69227.
- ADP-L-glycero-D-manno-heptose + phospho-heptosyl-heptosyl-kdo2-lipidA => ADP + proton + heptosyl-phospho-heptosyl-heptosyl-kdo2-lipidA in the cytosol. heptosyltransferase III (LPS core synthesis) (EC 2.4.1.-), encoded by SEEN536_RS24955. MetaNetX MNXR83108.
- ATP + heptosyl-phospho-heptosyl-heptosyl-kdo2-lipidA => ADP + proton + phospho-heptosyl-phospho-heptosyl-heptosyl-kdo2-lipidA in the cytosol. LPS heptose kinase II (LPS core synthesis) (EC 2.7.1.167), encoded by SEEN536_RS24985. MetaNetX MNXR69228.
- CMP-3-deoxy-D-manno-octulosonate + phospho-heptosyl-phospho-heptosyl-heptosyl-kdo2-lipidA => CMP + proton + kdo-phospho-heptosyl-phospho-heptosyl-heptosyl-kdo2-lipidA in the cytosol. 3-deoxy-D-manno-octulosonic acid transferase III (LPS core biosynthesis) (EC 2.4.99.12), encoded by SEEN536_RS24990. MetaNetX MNXR69478.
- dTDP-L-rhamnose + kdo-phospho-heptosyl-phospho-heptosyl-heptosyl-kdo2-lipidA => dTDP + proton + inner core oligosaccharide lipid A (E coli) in the cytosol. rhamnosyltransferase I (LPS core biosynthesis) (EC 2.4.1.-), no gene assigned. MetaNetX MNXR94267.
- inner core oligosaccharide lipid A (E coli) + UDPglucose => glucosyl-inner core oligosaccharide lipid A + proton + UDP in the cytosol. glucosyltransferase I (LPS core synthesis) (EC 2.4.1.-), encoded by SEEN536_RS24960. MetaNetX MNXR94192.
- glucosyl-inner core oligosaccharide lipid A + UDPglucose => galactosyl-glucosyl-inner core oligosaccharide lipid A + proton + UDP in the cytosol. galactosyltransferase I (LPS core synthesis) (EC 2.4.1.-), encoded by SEEN536_RS24970. MetaNetX MNXR69104.
- galactosyl-glucosyl-inner core oligosaccharide lipid A + UDPglucose => glucosyl-galactosyl-glucosyl-inner core oligosaccharide lipid A + proton + UDP in the cytosol. glucosyltransferase II (LPS core synthesis) (EC 2.4.1.-), encoded by SEEN536_RS45570. MetaNetX MNXR69158.
- glucosyl-galactosyl-glucosyl-inner core oligosaccharide lipid A + UDPglucose => glucosyl-glucosyl-galactosyl-glucosyl-inner core oligosaccharide lipid A + proton + UDP in the cytosol. glucosyltransferase III (LPS core synthesis) (EC 2.4.1.-), no gene assigned. MetaNetX MNXR69159.
- ADP-L-glycero-D-manno-heptose + glucosyl-glucosyl-galactosyl-glucosyl-inner core oligosaccharide lipid A => ADP + core oligosaccharide lipid A + proton in the cytosol. heptosyltransferase IV (LPS core synthesis) (EC 2.4.1.56), encoded by SEEN536_RS24995. MetaNetX MNXR83109.
- CMP-3-deoxy-D-manno-octulosonate + 2,3,23-Tetrakis(beta-hydroxymyristoyl)-D-glucosaminyl-1,6-beta-D-glucosamine 1,4-bisphosphate => CMP + proton + KDO-lipid IV(A) in the cytosol. 3-deoxy-D-manno-octulosonic acid transferase (EC 2.4.99.12), no gene assigned. MetaNetX MNXR3619.
- Sedoheptulose 7-phosphate <=> D-Glycero-D-manno-heptose 7-phosphate in the cytosol. sedoheptulose 7-phosphate isomerase (reversible) (EC 5.3.1.-), no gene assigned. MetaNetX MNXR19002.
- ATP + D-Glycero-D-manno-heptose 7-phosphate => ADP + D-Glycero-D-manno-heptose 1,7-bisphosphate + proton in the cytosol. D-glycero-D-manno-heptose 7-phosphate kinase (EC 2.7.1.167, 2.7.7.70), no gene assigned. MetaNetX MNXR58824.
- D-Glycero-D-manno-heptose 1,7-bisphosphate + Water => D-Glycero-D-manno-heptose 1-phosphate + hydrogenphosphate in the cytosol. D-glycero-D-manno-heptose 1,7-bisphosphate phosphatase (EC 3.1.3.82, 3.1.3.83), encoded by SEEN536_RS27310. MetaNetX MNXR2786.
- ATP + D-Glycero-D-manno-heptose 1-phosphate + proton => ADP-D-glycero-D-manno-heptose + Diphosphate in the cytosol. D-glycero-D-manno-hepose 1-phosphate adenyltransferase (EC 2.7.1.167, 2.7.7.70), no gene assigned. MetaNetX MNXR74523.
- ADP-D-glycero-D-manno-heptose => ADP-L-glycero-D-manno-heptose in the cytosol. ADP-D-glycero-D-manno-heptose epimerase (EC 5.1.3.20), encoded by SEEN536_RS25015. MetaNetX MNXR74422.
- dTDP-4-dehydro-6-deoxy-L-mannose(2-) + proton + Nicotinamide adenine dinucleotide phosphate - reduced <=> dTDP-L-rhamnose + Nicotinamide adenine dinucleotide phosphate in the cytosol. dTDP-4-dehydrorhamnose reductase, reversible (EC 1.1.1.133), encoded by SEEN536_RS35115 or SEEN536_RS35115. MetaNetX MNXR69950.
- Water + UDP-3-O-(3-hydroxytetradecanoyl)-N-acetylglucosamine => Acetate + UDP-3-O-(3-hydroxytetradecanoyl)-D-glucosamine in the cytosol. UDP-3-O-acetylglucosamine deacetylase (EC 3.5.1.108), encoded by SEEN536_RS27140 or WP_000595488.1. MetaNetX MNXR56025.
- (R)-3-Hydroxytetradecanoyl-[acyl-carrier protein] + UDP-3-O-(3-hydroxytetradecanoyl)-D-glucosamine => acyl carrier protein + proton + UDP-2,3-bis(3-hydroxytetradecanoyl)glucosamine in the cytosol. UDP-3-O-(3-hydroxymyristoyl)glucosamine acyltransferase (EC 2.3.1.191), encoded by SEEN536_RS27420. MetaNetX MNXR38093.
- 2,3-Bis(3-hydroxytetradecanoyl)-beta-D-glucosaminyl 1-phosphate + UDP-2,3-bis(3-hydroxytetradecanoyl)glucosamine => proton + Lipid A Disaccharide + UDP in the cytosol. Lipid A disaccaride synthase (EC 2.4.1.182), encoded by SEEN536_RS27405 or WP_000741220.1. MetaNetX MNXR55674.
- ATP + Lipid A Disaccharide => ADP + proton + 2,3,23-Tetrakis(beta-hydroxymyristoyl)-D-glucosaminyl-1,6-beta-D-glucosamine 1,4-bisphosphate in the cytosol. Tetraacyldisaccharide 4kinase (EC 2.7.1.130), encoded by WP_000561677.1 or SEEN536_RS35795. MetaNetX MNXR5010.
- Water + UDP-2,3-bis(3-hydroxytetradecanoyl)glucosamine => 2 proton + 2,3-Bis(3-hydroxytetradecanoyl)-beta-D-glucosaminyl 1-phosphate + UMP in the cytosol. UDP-sugar hydrolase (EC 3.6.1.45), encoded by SEEN536_RS40265. MetaNetX MNXR5314.